Galactose metabolism in Moraxella catarrhalis 101P30B1
Subsystem of AGORA2 Moraxella catarrhalis 101P30B1, a genome-scale metabolic model of Moraxella catarrhalis 101P30B1, version 2.01. It holds 4 reactions and 6 genes.
Reactions are grouped by the subsystem they have in other AGORA2 strains.

reaction | equation | compartment | EC | gene rule | PMID
2-dehydro-3-deoxy-6-phosphogalactonate aldolase | 2-Dehydro-3-deoxy-D-galactonate 6-phosphate <-> Glyceraldehyde 3-phosphate + Pyruvate | cytoplasm | 4.1.2.21 | E9Y_RS08365 or folB [WP_003658249.1] | -
UTP-Glucose-1-Phosphate Uridylyltransferase | D-Glucose 1-phosphate + H+ + UTP <-> Diphosphate + UDPglucose | cytoplasm | 2.7.7.9 | E9Y_RS04460 or WP_003657258.1 | -
UDPglucose 4-Epimerase | UDPglucose <-> UDP-D-galactose(2-) | cytoplasm | 5.1.3.2 | E9Y_RS04485 | -
1,4-Lactone hydroxyacylhydrolase | 1,4-Lactone + H2O <-> 4-Hydroxyacid + H+ | cytoplasm | - | WP_003657021.1 | -